iCN718 strain model 470.2668: Fructose and mannose metabolism
Organism: Acinetobacter baumannii strain 470.2668
6 reactions and 14 genes.

1. Fructose-1-phosphate kinase, EC 2.7.1.56
   ATP C10H12N5O13P3 + D-Fructose 1-phosphate → ADP C10H12N5O10P2 + D-Fructose 1,6-bisphosphate + H+  (cytosol)
   Genes: ABAYE1613

2. D Fructose 1 phosphate D glyceraldehyde 3 phosphate lyase, EC 4.1.2.13
   D-Fructose 1-phosphate → Dihydroxyacetone phosphate + D-Glyceraldehyde  (cytosol)
   Genes: ABAYE2088

3. L-fuculose 1-phosphate aldolase, EC 4.1.2.17
   L-Fuculose 1-phosphate ⇌ Dihydroxyacetone phosphate + L-Lactaldehyde  (cytosol)
   Genes: ABAYE3670

4. Phosphomannomutase, EC 5.4.2.8
   D-Mannose 1-phosphate ⇌ D-Mannose 6-phosphate  (cytosol)
   Genes: ABAYE2928 or ABAYE3800

5. Mannose-6-phosphate isomerase, EC 5.3.1.8
   D-Mannose 6-phosphate ⇌ D-Fructose 6-phosphate  (cytosol)

6. L-sorbosone dehydrogenase
   NADP+ + D-Sorbitol 6-phosphate ⇌ H+ + NADPH + Sorbose 1-phosphate  (cytosol)
   Genes: ABAYE0043 or ABAYE0109 or ABAYE0479 or ABAYE2589 or ABAYE2607 or ABAYE2613 or ABAYE2845 or ABAYE3187 or ABAYE3378

Genes: ABAYE1613, ABAYE2088, ABAYE2928, ABAYE3800, ABAYE0043, ABAYE0109, ABAYE0479, ABAYE2589, ABAYE2607, ABAYE2613, ABAYE2845, ABAYE3187, ABAYE3378, ABAYE3670